Lactobacillus kunkeei DSM 12361 = ATCC 700308 (Tjmoutinho/Lactobacillus): Nicotinate and nicotinamide metabolism
Organism: Apilactobacillus kunkeei DSM 12361 = ATCC 700308
8 reactions and 7 genes.
The model file names no subsystems; reactions are grouped by the subsystem or pathway that their identifiers have in BiGG, VMH, KEGG or MetaCyc, so a group may be only a fragment of its pathway.

reaction | equation | compartment | EC | gene rule | PMID
Nicotinamide amidohydrolase | H2O + Nicotinamide -> NH3 + Niacin | cytosol | 3.5.1.19, 3.5.1.4 | 1423768_._4_._peg_._131 | -
Nicotinate D-ribonucleotide:diphosphate phosphoribosyltransferase | PPi + Nicotinate ribonucleotide <-> PRPP + Niacin | cytosol | 2.4.2.11 | 1423768_._4_._peg_._5 | -
Nicotinate-nucleotide:pyrophosphate phosphoribosyltransferase (carboxylating) | H+ + PRPP + Quinolinate -> CO2 + PPi + Nicotinate ribonucleotide | cytosol | 2.4.2.19 | 1423768_._4_._peg_._766 | -
ATP:nicotinamide-nucleotide adenylyltransferase | ATP + Nicotinate ribonucleotide <-> PPi + Deamido-NAD | cytosol | 2.7.7.1, 2.7.7.18 | 1423768_._4_._peg_._701 or 1423768_._4_._peg_._701 | -
deamido-NAD+:ammonia ligase (AMP-forming) | ATP + NH3 + Deamido-NAD -> NAD + PPi + AMP + 2 H+ | cytosol | 6.3.1.5, 6.3.5.1 | 1423768_._4_._peg_._6 | -
ATP:N-ribosylnicotinamide 5'-phosphotransferase | ATP + N-Ribosylnicotinamide <-> ADP + H+ + Nicotinamide ribonucleotide | cytosol | 2.7.1.22 | 1423768_._4_._peg_._510 | -
ATP:nicotinamide-nucleotide adenylyltransferase | ATP + Nicotinamide ribonucleotide <-> NAD + PPi | cytosol | 2.7.7.1, 2.7.7.18 | 1423768_._4_._peg_._701 | -
ATP:NAD+ 2'-phosphotransferase | ATP + NAD <-> NADP + ADP + H+ | cytosol | 2.7.1.23 | 1423768_._4_._peg_._416 | -

Genes: 1423768_._4_._peg_._766, 1423768_._4_._peg_._131, 1423768_._4_._peg_._701, 1423768_._4_._peg_._5, 1423768_._4_._peg_._510, 1423768_._4_._peg_._416, 1423768_._4_._peg_._6